Carbon metabolism - Agrobacterium vitis VAT03-9
KEGG pathway avv01200
Organism: Agrobacterium vitis VAT03-9 (Prokaryotes > Bacteria > Alphaproteobacteria > Agrobacterium)
Genes are placed on KEGG's reference pathway by orthology. The organism may not use every step.
Class: Pathway map

## Pentose phosphate pathway (Pentose phosphate cycle) (module M00004, complete in this genome)
(1) beta-D-Glucose 6-phosphate => D-Glucono-1,5-lactone 6-phosphate. beta-D-Glucose 6-phosphate + NADP+ <=> D-Glucono-1,5-lactone 6-phosphate + NADPH + H+ (R02736, EC 1.1.1.363, 1.1.1.49). Catalysed by glucose-6-phosphate 1-dehydrogenase: zwf (RvVAT039_22250), zwf (RvVAT039_pl01540). Alternatively: beta-D-Glucose 6-phosphate + NAD+ <=> D-Glucono-1,5-lactone 6-phosphate + NADH + H+ (R10907, EC 1.1.1.363). Catalysed by glucose-6-phosphate 1-dehydrogenase: zwf.
(2) D-Glucono-1,5-lactone 6-phosphate => 6-Phospho-D-gluconate. D-Glucono-1,5-lactone 6-phosphate + H2O <=> 6-Phospho-D-gluconate (R02035, EC 3.1.1.31). Catalysed by 6-phosphogluconolactonase: pgl (RvVAT039_22240).
(3) 6-Phospho-D-gluconate => D-Ribulose 5-phosphate. 6-Phospho-D-gluconate + NADP+ <=> D-Ribulose 5-phosphate + CO2 + NADPH + H+ (R01528, EC 1.1.1.44). Catalysed by 6-phosphogluconate dehydrogenase: gntZ (RvVAT039_33570), RvVAT039_pl01550. Alternatively: 6-Phospho-D-gluconate + NAD+ <=> D-Ribulose 5-phosphate + CO2 + NADH + H+ (R10221, EC 1.1.1.343). Catalysed by 6-phosphogluconate dehydrogenase: gntZ, RvVAT039_pl01550.
(4) D-Ribulose 5-phosphate <=> D-Xylulose 5-phosphate (R01529, EC 5.1.3.1). Catalysed by ribulose-phosphate 3-epimerase: rpe (RvVAT039_33790).
(5) From the product of step 3: D-Ribulose 5-phosphate <=> D-Ribose 5-phosphate. D-Ribose 5-phosphate <=> D-Ribulose 5-phosphate (R01056, EC 5.3.1.6). Catalysed by ribose 5-phosphate isomerase A: rpiA (RvVAT039_31600).
(6) D-Ribose 5-phosphate + D-Xylulose 5-phosphate <=> Sedoheptulose 7-phosphate + D-Glyceraldehyde 3-phosphate. Sedoheptulose 7-phosphate + D-Glyceraldehyde 3-phosphate <=> D-Ribose 5-phosphate + D-Xylulose 5-phosphate (R01641, EC 2.2.1.1). Catalysed by transketolase: RvVAT039_09740.
(7) Sedoheptulose 7-phosphate + D-Glyceraldehyde 3-phosphate <=> D-Erythrose 4-phosphate + D-Fructose 6-phosphate (R08575, EC 2.2.1.2). Catalysed by transaldolase: tal (RvVAT039_11280).
(8) D-Erythrose 4-phosphate + D-Xylulose 5-phosphate <=> D-Fructose 6-phosphate + D-Glyceraldehyde 3-phosphate. D-Fructose 6-phosphate + D-Glyceraldehyde 3-phosphate <=> D-Erythrose 4-phosphate + D-Xylulose 5-phosphate (R01067, EC 2.2.1.1). Catalysed by transketolase: RvVAT039_09740.
(9) D-Fructose 6-phosphate <=> alpha-D-Glucose 6-phosphate. alpha-D-Glucose 6-phosphate <=> D-Fructose 6-phosphate (R13199, EC 5.3.1.9). Catalysed by glucose-6-phosphate isomerase: pgi (RvVAT039_20860).
(10) alpha-D-Glucose 6-phosphate <=> beta-D-Glucose 6-phosphate (R02739, EC 5.3.1.9). Catalysed by glucose-6-phosphate isomerase: pgi.

## Citrate cycle, second carbon oxidation, 2-oxoglutarate => oxaloacetate (module M00011, complete in this genome)
(1) 2-Oxoglutarate + Enzyme N6-(lipoyl)lysine => [Dihydrolipoyllysine-residue succinyltransferase] S-succinyldihydrolipoyllysine. 2-Oxoglutarate + Thiamin diphosphate <=> 3-Carboxy-1-hydroxypropyl-ThPP + CO2 (R00621, EC 1.2.4.2). Catalysed by 2-oxoglutarate dehydrogenase E1 component: sucA (RvVAT039_14480). Then: 3-Carboxy-1-hydroxypropyl-ThPP + Enzyme N6-(lipoyl)lysine <=> [Dihydrolipoyllysine-residue succinyltransferase] S-succinyldihydrolipoyllysine + Thiamin diphosphate (R03316, EC 1.2.4.2). Catalysed by 2-oxoglutarate dehydrogenase E1 component: sucA. Alternatively: 2-Oxoglutarate + Enzyme N6-(lipoyl)lysine <=> [Dihydrolipoyllysine-residue succinyltransferase] S-succinyldihydrolipoyllysine + CO2 (R01700, EC 1.2.4.2). Catalysed by 2-oxoglutarate dehydrogenase E1 component: sucA.
(2) [Dihydrolipoyllysine-residue succinyltransferase] S-succinyldihydrolipoyllysine => Succinyl-CoA + Enzyme N6-(dihydrolipoyl)lysine. Succinyl-CoA + Enzyme N6-(dihydrolipoyl)lysine <=> CoA + [Dihydrolipoyllysine-residue succinyltransferase] S-succinyldihydrolipoyllysine (R02570, EC 2.3.1.61). Catalysed by 2-oxoglutarate dehydrogenase E2 component (dihydrolipoamide succinyltransferase): sucB (RvVAT039_14470).
(3) Enzyme N6-(dihydrolipoyl)lysine => Enzyme N6-(lipoyl)lysine. Enzyme N6-(dihydrolipoyl)lysine + NAD+ <=> Enzyme N6-(lipoyl)lysine + NADH + H+ (R07618, EC 1.8.1.4). Catalysed by dihydrolipoyl dehydrogenase: lpdA2 (RvVAT039_14440), lpdA1 (RvVAT039_31850).
(4) Succinyl-CoA <=> Succinate. ATP + Succinate + CoA <=> ADP + Orthophosphate + Succinyl-CoA (R00405, EC 6.2.1.5). Catalysed by succinyl-CoA synthetase alpha subunit: sucD (RvVAT039_14490); succinyl-CoA synthetase beta subunit: sucC (RvVAT039_14510). Alternatively: Succinyl-CoA + Acetate <=> Acetyl-CoA + Succinate (R10343, EC 2.8.3.18). Catalysed by succinyl-CoA:acetate CoA-transferase: RvVAT039_20730.
(5) Succinate <=> Fumarate. Quinone + Succinate <=> Hydroquinone + Fumarate (R02164, EC 1.3.5.1). Catalysed by succinate dehydrogenase flavoprotein subunit: sdhA (RvVAT039_14560); succinate dehydrogenase iron-sulfur subunit: sdhB (RvVAT039_14550); succinate dehydrogenase membrane anchor subunit: sdhD (RvVAT039_14570).
(6) Fumarate <=> (S)-Malate. (S)-Malate <=> Fumarate + H2O (R01082, EC 4.2.1.2). Catalysed by fumarate hydratase, class I: RvVAT039_31560; fumarate hydratase, class II: fumC (RvVAT039_31570).
(7) (S)-Malate => Oxaloacetate. (S)-Malate + NAD+ <=> Oxaloacetate + NADH + H+ (R00342, EC 1.1.1.37). Catalysed by malate dehydrogenase: mdh (RvVAT039_14520). Alternatively: (S)-Malate + Quinone <=> Oxaloacetate + Hydroquinone (R00361, EC 1.1.5.4). Catalysed by malate dehydrogenase (quinone): mqo (RvVAT039_22650).

## Glycolysis, core module involving three-carbon compounds (module M00002, complete in this genome)
(1) Glycerone phosphate <=> D-Glyceraldehyde 3-phosphate. D-Glyceraldehyde 3-phosphate <=> Glycerone phosphate (R01015, EC 5.3.1.1). Catalysed by triosephosphate isomerase (TIM): tpiA (RvVAT039_32750).
(2) D-Glyceraldehyde 3-phosphate <=> 3-Phospho-D-glyceroyl phosphate. D-Glyceraldehyde 3-phosphate + Orthophosphate + NAD+ <=> 3-Phospho-D-glyceroyl phosphate + NADH + H+ (R01061, EC 1.2.1.12). Catalysed by glyceraldehyde 3-phosphate dehydrogenase (phosphorylating): gapB (RvVAT039_09730).
(3) 3-Phospho-D-glyceroyl phosphate <=> 3-Phospho-D-glycerate. ATP + 3-Phospho-D-glycerate <=> ADP + 3-Phospho-D-glyceroyl phosphate (R01512, EC 2.7.2.3). Catalysed by phosphoglycerate kinase: pgk (RvVAT039_09810).
(4) 3-Phospho-D-glycerate <=> 2-Phospho-D-glycerate. 2-Phospho-D-glycerate <=> 3-Phospho-D-glycerate (R01518, EC 5.4.2.11). Catalysed by 2,3-bisphosphoglycerate-dependent phosphoglycerate mutase: gpmA (RvVAT039_18480).
(5) 2-Phospho-D-glycerate <=> Phosphoenolpyruvate. 2-Phospho-D-glycerate <=> Phosphoenolpyruvate + H2O (R00658, EC 4.2.1.11). Catalysed by enolase 1/2/3: eno (RvVAT039_31780).
(6) Phosphoenolpyruvate => Pyruvate. ATP + Pyruvate <=> ADP + Phosphoenolpyruvate (R00200, EC 2.7.1.40). Catalysed by pyruvate kinase: RvVAT039_10070, RvVAT039_13060, pyk (RvVAT039_25120), RvVAT039_pl08860.

## Glyoxylate cycle (module M00012, complete in this genome)
(1) Acetyl-CoA + Oxaloacetate <=> Citrate. Citrate + CoA <=> Acetyl-CoA + H2O + Oxaloacetate (R00351, EC 2.3.3.1). Catalysed by citrate synthase: cisY (RvVAT039_00600).
(2) Citrate => cis-Aconitate. Citrate <=> cis-Aconitate + H2O (R01325, EC 4.2.1.3). Catalysed by aconitate hydratase A / 2-methylisocitrate dehydratase: acnA (RvVAT039_14990).
(3) cis-Aconitate => Isocitrate. Isocitrate <=> cis-Aconitate + H2O (R01900, EC 4.2.1.3). Catalysed by aconitate hydratase A / 2-methylisocitrate dehydratase: acnA.
(4) Isocitrate => Glyoxylate. Isocitrate <=> Succinate + Glyoxylate (R00479, EC 4.1.3.1). Catalysed by isocitrate/methylisocitrate lyase: aceA (RvVAT039_22390).
(5) Acetyl-CoA + Glyoxylate <=> (S)-Malate. (S)-Malate + CoA <=> Acetyl-CoA + H2O + Glyoxylate (R00472, EC 2.3.3.9). Catalysed by malate synthase: glcB (RvVAT039_17130).
(6) (S)-Malate <=> Oxaloacetate. Reaction R00342 (mdh), as in step 7 of module M00011.

## Entner-Doudoroff pathway, glucose-6P => glyceraldehyde-3P + pyruvate (module M00008, complete in this genome)
(1) beta-D-Glucose 6-phosphate => D-Glucono-1,5-lactone 6-phosphate. Reaction R02736 (zwf), as in step 1 of module M00004.
(2) D-Glucono-1,5-lactone 6-phosphate => 6-Phospho-D-gluconate. Reaction R02035 (pgl), as in step 2 of module M00004.
(3) 6-Phospho-D-gluconate => 2-Dehydro-3-deoxy-6-phospho-D-gluconate. 6-Phospho-D-gluconate <=> 2-Dehydro-3-deoxy-6-phospho-D-gluconate + H2O (R02036, EC 4.2.1.12). Catalysed by phosphogluconate dehydratase: edd (RvVAT039_22230).
(4) 2-Dehydro-3-deoxy-6-phospho-D-gluconate <=> D-Glyceraldehyde 3-phosphate + Pyruvate (R05605, EC 4.1.2.14). Catalysed by 2-dehydro-3-deoxyphosphogluconate aldolase / (4S)-4-hydroxy-2-oxoglutarate aldolase: RvVAT039_11030.

## Glycine cleavage system (module M00621, complete in this genome)
(1) Glycine + Lipoylprotein <=> [Protein]-S8-aminomethyldihydrolipoyllysine + CO2 (R03425, EC 1.4.4.2). Catalysed by glycine cleavage system P protein (glycine dehydrogenase): gcvP (RvVAT039_32920).
(2) [Protein]-S8-aminomethyldihydrolipoyllysine + Tetrahydrofolate <=> Dihydrolipoylprotein + 5,10-Methylenetetrahydrofolate + Ammonia (R04125, EC 2.1.2.10). Catalysed by glycine cleavage system T protein (aminomethyltransferase): gcvT_2 (RvVAT039_32940).
(3) Dihydrolipoylprotein => Lipoylprotein. Dihydrolipoylprotein + NAD+ <=> Lipoylprotein + NADH + H+ (R03815, EC 1.8.1.4). Catalysed by dihydrolipoyl dehydrogenase: lpdA2, lpdA1.
(4) From the substrate of step 2: Glycine + Tetrahydrofolate => Ammonia + 5,10-Methylenetetrahydrofolate. Glycine + Tetrahydrofolate + NAD+ <=> 5,10-Methylenetetrahydrofolate + Ammonia + CO2 + NADH + H+ (R01221, EC 1.4.1.27). Catalysed by glycine cleavage system P protein (glycine dehydrogenase): gcvP; dihydrolipoyl dehydrogenase: lpdA2, lpdA1; glycine cleavage system T protein (aminomethyltransferase): gcvT_2; glycine cleavage system H protein: gcvH (RvVAT039_32930).

## Serine biosynthesis, glycerate-3P => serine (module M00020, complete in this genome)
(1) 3-Phospho-D-glycerate => 3-Phosphonooxypyruvate. 3-Phospho-D-glycerate + NAD+ <=> 3-Phosphonooxypyruvate + NADH + H+ (R01513, EC 1.1.1.95). Catalysed by D-3-phosphoglycerate dehydrogenase / 2-oxoglutarate reductase: serA (RvVAT039_09410).
(2) 3-Phosphonooxypyruvate => O-Phospho-L-serine. O-Phospho-L-serine + 2-Oxoglutarate <=> 3-Phosphonooxypyruvate + L-Glutamate (R04173, EC 2.6.1.52). Catalysed by phosphoserine aminotransferase: serC (RvVAT039_09420).
(3) O-Phospho-L-serine => L-Serine. O-Phospho-L-serine + H2O <=> L-Serine + Orthophosphate (R00582, EC 3.1.3.3). Catalysed by phosphoserine phosphatase: serB (RvVAT039_02890); phosphoserine / homoserine phosphotransferase: thrH (RvVAT039_24440).

## Citrate cycle, first carbon oxidation, oxaloacetate => 2-oxoglutarate (module M00010, complete in this genome)
(1) Oxaloacetate + Acetyl-CoA <=> Citrate. Reaction R00351 (cisY), as in step 1 of module M00012.
(2) Citrate => Isocitrate. Reaction R01325 (acnA), as in step 2 of module M00012. Then: Reaction R01900 (acnA), as in step 3 of module M00012. Alternatively: Citrate <=> Isocitrate (R01324, EC 4.2.1.3). Catalysed by aconitate hydratase A / 2-methylisocitrate dehydratase: acnA.
(3) Isocitrate => 2-Oxoglutarate. Isocitrate + NADP+ <=> Oxalosuccinate + NADPH + H+ (R01899, EC 1.1.1.42). Catalysed by isocitrate dehydrogenase: icdA (RvVAT039_30300). Then: Oxalosuccinate <=> 2-Oxoglutarate + CO2 (R00268, EC 1.1.1.42). Catalysed by isocitrate dehydrogenase: icdA. Alternatively: Isocitrate + NADP+ <=> 2-Oxoglutarate + CO2 + NADPH + H+ (R00267, EC 1.1.1.42). Catalysed by isocitrate dehydrogenase: icdA.

## Propanoyl-CoA metabolism, propanoyl-CoA => succinyl-CoA (module M00741, complete in this genome)
(1) Propanoyl-CoA => (S)-Methylmalonyl-CoA. ATP + Propanoyl-CoA + HCO3- <=> ADP + Orthophosphate + (S)-Methylmalonyl-CoA (R01859, EC 6.4.1.3). Catalysed by propionyl-CoA carboxylase alpha subunit: pccA (RvVAT039_40220); propionyl-CoA carboxylase beta subunit: RvVAT039_40190; acetyl-CoA/propionyl-CoA/long-chain acyl-CoA carboxylase, biotin carboxylase, biotin carboxyl carrier protein: RvVAT039_41580.
(2) (S)-Methylmalonyl-CoA => (R)-Methylmalonyl-CoA. (R)-Methylmalonyl-CoA <=> (S)-Methylmalonyl-CoA (R02765, EC 5.1.99.1). Catalysed by methylmalonyl-CoA/ethylmalonyl-CoA epimerase: RvVAT039_28950.
(3) (R)-Methylmalonyl-CoA <=> Succinyl-CoA (R00833, EC 5.4.99.2). Catalysed by methylmalonyl-CoA mutase: mutA (RvVAT039_40250).

## Cysteine biosynthesis, serine => cysteine (module M00021, complete in this genome)
(1) L-Serine => O-Acetyl-L-serine. L-Serine + Acetyl-CoA <=> O-Acetyl-L-serine + CoA (R00586, EC 2.3.1.30). Catalysed by serine O-acetyltransferase: RvVAT039_00410.
(2) O-Acetyl-L-serine + Hydrogen sulfide => L-Cysteine. O-Acetyl-L-serine + Hydrogen sulfide <=> L-Cysteine + Acetate (R00897, EC 2.5.1.47). Catalysed by cysteine synthase: cysK (RvVAT039_19490), cysK2 (RvVAT039_30030).

## CAM (Crassulacean acid metabolism), light (module M00169, complete in this genome)
(1) (S)-Malate <=> Pyruvate + CO2. (S)-Malate + NADP+ <=> Pyruvate + CO2 + NADPH + H+ (R00216, EC 1.1.1.40). Catalysed by malate dehydrogenase (oxaloacetate-decarboxylating)(NADP+): maeB (RvVAT039_30130).
(2) Pyruvate => Phosphoenolpyruvate. ATP + Pyruvate + Orthophosphate <=> AMP + Phosphoenolpyruvate + Diphosphate (R00206, EC 2.7.9.1). Catalysed by pyruvate, orthophosphate dikinase: ppdK (RvVAT039_24380).

## Glycolysis (Embden-Meyerhof pathway), glucose => pyruvate (module M00001, partly present)
(1) alpha-D-Glucose => alpha-D-Glucose 6-phosphate. ATP + alpha-D-Glucose <=> ADP + alpha-D-Glucose 6-phosphate (R01786, EC 2.7.1.2). Catalysed by glucokinase: glk (RvVAT039_18510). Alternatively: Polyphosphate + alpha-D-Glucose <=> Polyphosphate + alpha-D-Glucose 6-phosphate (R02189, EC 2.7.1.63). Catalysed by polyphosphate glucokinase: RvVAT039_pl01530.
(2) alpha-D-Glucose 6-phosphate <=> D-Fructose 6-phosphate. Reaction R13199 (pgi), as in step 9 of module M00004.
(3) D-Fructose 6-phosphate => D-Fructose 1,6-bisphosphate. Reaction R00756 or R05805. No gene is listed for this step.
(4) D-Fructose 1,6-bisphosphate <=> Glycerone phosphate + D-Glyceraldehyde 3-phosphate (R01068, EC 4.1.2.13). Catalysed by fructose-bisphosphate aldolase, class I: RvVAT039_09820.
(5) Glycerone phosphate <=> D-Glyceraldehyde 3-phosphate. Reaction R01015 (tpiA), as in step 1 of module M00002.
(6) D-Glyceraldehyde 3-phosphate <=> 3-Phospho-D-glyceroyl phosphate. Reaction R01061 (gapB), as in step 2 of module M00002.
(7) 3-Phospho-D-glyceroyl phosphate <=> 3-Phospho-D-glycerate. Reaction R01512 (pgk), as in step 3 of module M00002.
(8) 3-Phospho-D-glycerate <=> 2-Phospho-D-glycerate. Reaction R01518 (gpmA), as in step 4 of module M00002.
(9) 2-Phospho-D-glycerate <=> Phosphoenolpyruvate. Reaction R00658 (eno), as in step 5 of module M00002.
(10) Phosphoenolpyruvate => Pyruvate. Reaction R00200 (RvVAT039_10070, RvVAT039_13060, pyk, RvVAT039_pl08860), as in step 6 of module M00002.

## Further reactions
- Acetyl-CoA => Malonyl-CoA. ATP + Acetyl-CoA + HCO3- <=> ADP + Orthophosphate + Malonyl-CoA (R00742, EC 6.4.1.2). Catalysed by acetyl-CoA carboxylase, biotin carboxylase subunit: accC_2 (RvVAT039_29390), RvVAT039_41730, RvVAT039_pl02220; acetyl-CoA carboxylase carboxyl transferase subunit alpha: accA_2 (RvVAT039_13950); acetyl-CoA carboxylase carboxyl transferase subunit beta: accD_2 (RvVAT039_16860); acetyl-CoA carboxylase biotin carboxyl carrier protein: RvVAT039_41720; acetyl-CoA/propionyl-CoA/long-chain acyl-CoA carboxylase, biotin carboxylase, biotin carboxyl carrier protein: RvVAT039_41580.
- 3-Hydroxypropionyl-CoA => Propenoyl-CoA. 3-Hydroxypropionyl-CoA <=> Propenoyl-CoA + H2O (R03045, EC 4.2.1.17). Catalysed by 3-hydroxyacyl-CoA dehydrogenase / enoyl-CoA hydratase / 3-hydroxybutyryl-CoA epimerase: fadB (RvVAT039_21150).
- Crotonoyl-CoA <=> (S)-3-Hydroxybutanoyl-CoA. (S)-3-Hydroxybutanoyl-CoA <=> Crotonoyl-CoA + H2O (R03026, EC 4.2.1.17). Catalysed by 3-hydroxyacyl-CoA dehydrogenase / enoyl-CoA hydratase / 3-hydroxybutyryl-CoA epimerase: fadB.
- (S)-3-Hydroxybutanoyl-CoA <=> Acetoacetyl-CoA. (S)-3-Hydroxybutanoyl-CoA + NAD+ <=> Acetoacetyl-CoA + NADH + H+ (R01975, EC 1.1.1.35). Catalysed by 3-hydroxyacyl-CoA dehydrogenase / enoyl-CoA hydratase / 3-hydroxybutyryl-CoA epimerase: fadB.
- Acetoacetyl-CoA <=> Acetyl-CoA. 2 Acetyl-CoA <=> CoA + Acetoacetyl-CoA (R00238, EC 2.3.1.9). Catalysed by acetyl-CoA C-acetyltransferase: phbA (RvVAT039_16200), RvVAT039_21160, RvVAT039_pl00400.
- Acetoacetyl-CoA <=> (R)-3-Hydroxybutanoyl-CoA. (R)-3-Hydroxybutanoyl-CoA + NADP+ <=> Acetoacetyl-CoA + NADPH + H+ (R01977, EC 1.1.1.36). Catalysed by acetoacetyl-CoA reductase: RvVAT039_16210.
- (2S)-Ethylmalonyl-CoA <=> (2R)-Ethylmalonyl-CoA (R09979, EC 5.1.99.1). Catalysed by methylmalonyl-CoA/ethylmalonyl-CoA epimerase: RvVAT039_28950.
- D-Erythrose 4-phosphate + Glycerone phosphate => Sedoheptulose 1,7-bisphosphate. Sedoheptulose 1,7-bisphosphate <=> Glycerone phosphate + D-Erythrose 4-phosphate (R01829, EC 4.1.2.13). Catalysed by fructose-bisphosphate aldolase, class I: RvVAT039_09820.
- Pyruvate => Oxaloacetate. ATP + Pyruvate + HCO3- <=> ADP + Orthophosphate + Oxaloacetate (R00344, EC 6.4.1.1). Catalysed by pyruvate carboxylase: pycA (RvVAT039_16480).
- Hydrogen peroxide => Oxygen. 2 Hydrogen peroxide <=> Oxygen + 2 H2O (R00009, EC 1.11.1.6). Catalysed by catalase: catE (RvVAT039_37190).
- Glycine => L-Serine. 5,10-Methylenetetrahydrofolate + Glycine + H2O <=> Tetrahydrofolate + L-Serine (R00945, EC 2.1.2.1). Catalysed by glycine hydroxymethyltransferase: RvVAT039_07140, glyA1 (RvVAT039_28210).
- D-Glycerate => 2-Phospho-D-glycerate. D-Glycerate + ATP <=> 2-Phospho-D-glycerate + ADP (R08572, EC 2.7.1.165). Catalysed by glycerate 2-kinase: RvVAT039_20400, RvVAT039_pl08850.
- Acetate => Acetyl-CoA. ATP + Acetate + CoA <=> AMP + Diphosphate + Acetyl-CoA (R00235, EC 6.2.1.1). Catalysed by acetyl-CoA synthetase: RvVAT039_13340, acsA (RvVAT039_16500), RvVAT039_pl03230.
- Formate + Tetrahydrofolate => 10-Formyltetrahydrofolate. Tetrahydrofolate + Formate + ATP <=> ADP + Orthophosphate + 10-Formyltetrahydrofolate (R00943, EC 6.3.4.3). Catalysed by formate--tetrahydrofolate ligase: fhs (RvVAT039_06420).
- 10-Formyltetrahydrofolate => 5,10-Methenyltetrahydrofolate. 5,10-Methenyltetrahydrofolate + H2O <=> 10-Formyltetrahydrofolate + H+ (R01655, EC 3.5.4.9). Catalysed by methylenetetrahydrofolate dehydrogenase (NADP+) / methenyltetrahydrofolate cyclohydrolase: folD1 (RvVAT039_22090).
- 5,10-Methenyltetrahydrofolate => 5,10-Methylenetetrahydrofolate. 5,10-Methylenetetrahydrofolate + NADP+ <=> 5,10-Methenyltetrahydrofolate + NADPH (R01220, EC 1.5.1.5). Catalysed by methylenetetrahydrofolate dehydrogenase (NADP+) / methenyltetrahydrofolate cyclohydrolase: folD1.
- 5,10-Methylenetetrahydrofolate => 5-Methyltetrahydrofolate. 5-Methyltetrahydrofolate + NAD+ <=> 5,10-Methylenetetrahydrofolate + NADH + H+ (R07168, EC 1.5.1.54). Catalysed by methylenetetrahydrofolate reductase (NADH): metF (RvVAT039_03760), metF (RvVAT039_41550).
- 3-Oxopropanoate => Acetyl-CoA. 3-Oxopropanoate + CoA + NAD+ <=> Acetyl-CoA + CO2 + NADH + H+ (R00705, EC 1.2.1.18, 1.2.1.27). Catalysed by malonate-semialdehyde dehydrogenase (acetylating) / methylmalonate-semialdehyde dehydrogenase: iolA (RvVAT039_22560).
- 3-Oxopropanoate => Acetyl-CoA. 3-Oxopropanoate + CoA + NADP+ <=> Acetyl-CoA + CO2 + NADPH + H+ (R00706, EC 1.2.1.18). Catalysed by malonate-semialdehyde dehydrogenase (acetylating) / methylmalonate-semialdehyde dehydrogenase: iolA.
- 2-Dehydro-3-deoxy-D-gluconate => 2-Dehydro-3-deoxy-6-phospho-D-gluconate. ATP + 2-Dehydro-3-deoxy-D-gluconate <=> ADP + 2-Dehydro-3-deoxy-6-phospho-D-gluconate (R01541, EC 2.7.1.45). Catalysed by 2-dehydro-3-deoxygluconokinase: RvVAT039_11610.
- Oxaloacetate => Phosphoenolpyruvate. ATP + Oxaloacetate <=> ADP + Phosphoenolpyruvate + CO2 (R00341, EC 4.1.1.49). Catalysed by phosphoenolpyruvate carboxykinase (ATP): pckA (RvVAT039_17020).
- D-Ribose 5-phosphate <=> 5-Phospho-alpha-D-ribose 1-diphosphate. ATP + D-Ribose 5-phosphate <=> AMP + 5-Phospho-alpha-D-ribose 1-diphosphate (R01049, EC 2.7.6.1). Catalysed by ribose-phosphate pyrophosphokinase: prs (RvVAT039_05710).
- (Z)-But-2-ene-1,2,3-tricarboxylate <=> (2S,3R)-3-Hydroxybutane-1,2,3-tricarboxylate. (2S,3R)-3-Hydroxybutane-1,2,3-tricarboxylate <=> (Z)-But-2-ene-1,2,3-tricarboxylate + H2O (R04425, EC 4.2.1.99). Catalysed by aconitate hydratase A / 2-methylisocitrate dehydratase: acnA.
- Pyruvate => Acetyl-CoA. Pyruvate + CoA + NAD+ <=> Acetyl-CoA + CO2 + NADH + H+ (R00209, EC 1.2.1.104). Catalysed by pyruvate dehydrogenase E1 component subunit alpha: pdhA (RvVAT039_31800); pyruvate dehydrogenase E1 component subunit beta: RvVAT039_31810; dihydrolipoyl dehydrogenase: lpdA2, lpdA1; pyruvate dehydrogenase E2 component (dihydrolipoyllysine-residue acetyltransferase): RvVAT039_31820.
- Succinate semialdehyde <=> 4-Hydroxybutanoic acid. 4-Hydroxybutanoic acid + NAD+ <=> Succinate semialdehyde + NADH + H+ (R01644, EC 1.1.1.61). Catalysed by 4-hydroxybutyrate dehydrogenase: RvVAT039_42800.
- (S)-3-Hydroxybutanoyl-CoA <=> Acetoacetyl-CoA. (S)-3-Hydroxybutanoyl-CoA + NADP+ <=> Acetoacetyl-CoA + NADPH + H+ (R01976, EC 1.1.1.157). Catalysed by 3-hydroxybutyryl-CoA dehydrogenase: hbdA (RvVAT039_13610).
- 2-Oxoglutarate => Succinyl-CoA. 2-Oxoglutarate + CoA + NAD+ <=> Succinyl-CoA + CO2 + NADH + H+ (R08549, EC 1.2.1.105). Catalysed by 2-oxoglutarate dehydrogenase E1 component: sucA; dihydrolipoyl dehydrogenase: lpdA2, lpdA1; 2-oxoglutarate dehydrogenase E2 component (dihydrolipoamide succinyltransferase): sucB.
- alpha-D-Glucose 6-phosphate <=> beta-D-Fructose 6-phosphate (R02740, EC 5.3.1.9). Catalysed by glucose-6-phosphate isomerase: pgi.
- L-Serine => Ammonia + Pyruvate. L-Serine <=> Pyruvate + Ammonia (R00220, EC 4.3.1.17, 4.3.1.19). Catalysed by L-serine dehydratase: RvVAT039_00990; threonine dehydratase: ilvA (RvVAT039_00010), ilvA (RvVAT039_pl06510).
- Formate => CO2. Formate + NAD+ <=> H+ + CO2 + NADH (R00519, EC 1.17.1.9). Catalysed by formate dehydrogenase major subunit: fdhF (RvVAT039_14270); formate dehydrogenase iron-sulfur subunit: nuoF_1 (RvVAT039_14280); formate dehydrogenase subunit delta: RvVAT039_14250; formate dehydrogenase subunit gamma: nuoE (RvVAT039_14290).
- D-Gluconic acid => 6-Phospho-D-gluconate. ATP + D-Gluconic acid <=> ADP + 6-Phospho-D-gluconate (R01737, EC 2.7.1.12). Catalysed by gluconokinase: gntK (RvVAT039_22580), idnK (RvVAT039_34690).
- Formaldehyde => Formate. S-Formylglutathione + H2O <=> Formate + Glutathione (R00527, EC 3.1.2.12). Catalysed by S-formylglutathione hydrolase: RvVAT039_00150.
- Formaldehyde => Formate. S-(Hydroxymethyl)glutathione + NAD+ <=> S-Formylglutathione + NADH + H+ (R06983, EC 1.1.1.284). Catalysed by S-(hydroxymethyl)glutathione dehydrogenase / alcohol dehydrogenase: adhC (RvVAT039_00110).
- Formamide => Formate + Ammonia. Formamide + H2O <=> Formate + Ammonia (R00524, EC 3.5.1.49). Catalysed by formamidase: amiF (RvVAT039_39980).
- D-Glucono-1,5-lactone => D-Gluconic acid. D-Glucono-1,5-lactone + H2O <=> D-Gluconic acid (R01519, EC 3.1.1.17). Catalysed by gluconolactonase: gnl (RvVAT039_40540).

## Modules complete in this genome
- Serine biosynthesis, glycerate-3P => serine (M00020)
- Cysteine biosynthesis, serine => cysteine (M00021)
- Citrate cycle, first carbon oxidation, oxaloacetate => 2-oxoglutarate (M00010)
- Citrate cycle, second carbon oxidation, 2-oxoglutarate => oxaloacetate (M00011)
- Glyoxylate cycle (M00012)
- Glycolysis, core module involving three-carbon compounds (M00002)
- Pentose phosphate pathway (Pentose phosphate cycle) (M00004)
- PRPP biosynthesis, ribose-5P => PRPP (M00005)
- Pentose phosphate pathway, oxidative phase, glucose-6P => ribulose-5P (M00006)
- Pentose phosphate pathway, non-oxidative phase, fructose-6P => ribose-5P (M00007)
- Entner-Doudoroff pathway, glucose-6P => glyceraldehyde-3P + pyruvate (M00008)
- Propanoyl-CoA metabolism, propanoyl-CoA => succinyl-CoA (M00741)
- Glycine cleavage system (M00621)
- Pyruvate oxidation, pyruvate => acetyl-CoA (M00307)
- CAM (Crassulacean acid metabolism), light (M00169)
